One subsystem of SRR9220190.asm1 (Gibbons-Lab/2021_microbiome_course_data), a genome-scale metabolic model of an organism or community that the file does not name: 51 reactions and 21 genes.
The model file names no subsystems; reactions are grouped by the subsystem or pathway that their identifiers have in BiGG, VMH, KEGG or MetaCyc, so a group may be only a fragment of its pathway.

1. 2 hydroxy 3 methylbutanoate dehydrogenase
   3-Methyl-2-oxobutanoate + H+ + NADH <-> 2 hydroxy 3 methyl butanoate + NAD+  (cytosol)
   Genes: k141_821_2

2. 2 hydroxy 3 methylpentanoate dehydrogenase
   (S)-3-Methyl-2-oxopentanoate + H+ + NADH <-> 2 hydroxy 3 methyl pentanoate + NAD+  (cytosol)
   Genes: k141_821_2

3. 2 methylbutanal dehydrogenase acid forming
   2 methylbutyraldehyde + H2O + NAD+ <-> 2 methyl butanoic acid + 2 H+ + NADH  (cytosol)

4. Acetolactate synthase, EC 2.2.1.6
   (S)-2-Acetolactate + Thiamine diphosphate <-> Hydroxy ethyl Thiamin diphosphate + Pyruvate  (cytosol)
   Genes: k141_37_8

5. O3-Acetyl-L-serine acetate-lyase (adding hydrogen sulfide)
   O-Acetyl-L-serine + Reduced thioredoxin + Thiosulfate -> Acetate + L-Cysteine + Sulfite + Oxidized thioredoxin + H+  (cytosol)
   Genes: k141_73_49

6. Aspartate transaminase
   2-Oxoglutarate + L-Cysteine -> L-Glutamate + Mercaptopyruvate  (cytosol)
   Genes: k141_42_29

7. Aminopeptidase
   Ala L glu L + H2O <-> L-Alanine + L-Glutamate  (cytosol)
   Genes: k141_7_29

8. Aminopeptidase
   Ala-Gln + H2O <-> L-Alanine + L-Glutamine  (cytosol)
   Genes: k141_7_29

9. Aminopeptidase
   Ala L asp L + H2O <-> L-Alanine + L-Aspartate  (cytosol)
   Genes: k141_7_29

10. Aminopeptidase
   H2O + H+ + Met L ala L C8H16N2O3S <-> L-Alanine + L-Methionine  (cytosol)
   Genes: k141_7_29

11. Aminopeptidase
   Ala-L-Thr-L + H2O <-> L-Alanine + L-Threonine  (cytosol)
   Genes: k141_7_29

12. Aminopeptidase
   L-alanylglycine + H2O <-> L-Alanine + Glycine  (cytosol)
   Genes: k141_7_29

13. Aminopeptidase
   Ala-Leu + H2O <-> L-Alanine + L-Leucine  (cytosol)
   Genes: k141_7_29

14. Aminopeptidase
   Ala-His + H2O <-> L-Alanine + L-Histidine  (cytosol)
   Genes: k141_7_29

15. Gly-Leu aminopeptidase
   Gly-Leu + H2O <-> Glycine + L-Leucine + H+  (cytosol)
   Genes: k141_7_29

16. Aminopeptidase
   Gly asn L + H2O <-> L-Asparagine + Glycine  (cytosol)
   Genes: k141_7_29

17. Aminopeptidase
   Gly asp L + H2O <-> L-Aspartate + Glycine  (cytosol)
   Genes: k141_7_29

18. Argininosuccinate synthase, reversible
   L-Aspartate + ATP + L-Citrulline -> AMP + N(omega)-(L-Arginino)succinate + Diphosphate + H+  (cytosol)
   Genes: k141_358_21

19. L-Aspartate 2-oxoglutarate aminotransferase
   L-Arogenate + Oxaloacetate <-> L-Aspartate + Prephenate + H+  (cytosol)

20. Aminopeptidase
   Gly-Gln + H2O <-> L-Glutamine + Glycine  (cytosol)
   Genes: k141_7_29

21. Carbamoyl-phosphate synthase (glutamine-hydrolysing)
   2 ATP + L-Glutamine + H2O + Bicarbonate -> 2 ADP + Carbamoyl phosphate + L-Glutamate + 2 H+ + Phosphate  (cytosol)
   Genes: k141_73_8 and k141_73_9

22. Ornithine carbamoyltransferase
   Carbamoyl phosphate + Ornithine <-> L-Citrulline + H+ + Phosphate  (cytosol)
   Genes: k141_335_36

23. Aminopeptidase
   Gly glu L + H2O <-> L-Glutamate + Glycine  (cytosol)
   Genes: k141_7_29

24. Ornithine transacetylase, EC 2.3.1.35
   N2-Acetyl-L-ornithine + L-Glutamate <-> N-Acetyl-L-glutamate + Ornithine  (cytosol)

25. Aminopeptidase
   Gly-Met + H2O <-> Glycine + L-Methionine  (cytosol)
   Genes: k141_7_29

26. Gly-Cys aminopeptidase
   Gly-Cys + H2O <-> L-Cysteine + Glycine + H+  (cytosol)
   Genes: k141_7_29

27. Gly-Phe aminopeptidase
   Gly-Phe + H2O <-> Glycine + L-Phenylalanine + H+  (cytosol)
   Genes: k141_7_29

28. Gly-Try aminopeptidase
   Gly-Tyr + H2O <-> Glycine + L-Tyrosine + H+  (cytosol)
   Genes: k141_7_29

29. Phospho-threonine phosphatase
   H2O + L-Threonine O-3-phosphate <-> Phosphate + L-Threonine  (cytosol)
   Genes: k141_325_11

30. Aminopeptidase
   Gly pro L C7H12N2O3 + H2O -> Glycine + H+ + L-Proline  (cytosol)
   Genes: k141_7_29

31. Aminopeptidase
   H2O + Proline-histidine-glutamine tripeptide -> L-Glutamate + L-Histidine + L-Proline  (cytosol)
   Genes: k141_7_29

32. Aminopeptidase
   H2O + Lysine-glutamine-glycine tripeptide -> L-Glutamate + Glycine + L-Lysine  (cytosol)
   Genes: k141_7_29

33. Aminopeptidase
   Glycine-glycine-glutamine tripeptide + H2O -> L-Glutamine + 2 Glycine  (cytosol)
   Genes: k141_7_29

34. Aminopeptidase
   H2O + Serine-glutamine-glycine tripeptide -> L-Glutamate + Glycine + L-Serine  (cytosol)
   Genes: k141_7_29

35. Aspartate-semialdehyde dehydrogenase
   4-Phospho-L-aspartate + NADPH + H+ <-> L-Aspartate 4-semialdehyde + NADP+ + Phosphate  (cytosol)
   Genes: k141_678_77

36. Cystathionine gamma-lyase
   O-Acetyl-L-serine + L-Homocysteine -> Acetate + L-Cystathionine + H+  (cytosol)
   Genes: k141_678_85 and k141_678_86

37. 3-deoxy-D-arabino-heptulosonate 7-phosphate synthetase
   D-Erythrose 4-phosphate + H2O + Phosphoenolpyruvate -> 2-Dehydro-3-deoxy-D-arabino-heptonate 7-phosphate + Phosphate  (cytosol)
   Genes: k141_678_61

38. 3-dehydroquinate synthase
   2-Dehydro-3-deoxy-D-arabino-heptonate 7-phosphate -> 3-Dehydroquinate + Phosphate  (cytosol)
   Genes: k141_678_60

39. 2 oxobutanoyl coa phosphotransacetylation
   2-Methylbutanoyl-CoA + Phosphate -> 2 methylbutanoyl p + CoA  (cytosol)
   Genes: k141_486_7

40. 2 methylbutanoyl p acyl kinase
   2 methylbutanoyl p + ADP -> 2 methyl butanoic acid + ATP  (cytosol)
   Genes: k141_617_19

41. Isovaleryl coa phosphotransacetylation
   Isovaleryl-CoA + Phosphate -> CoA + Isovaleryl phosphate  (cytosol)
   Genes: k141_486_7

42. Isovaleryl p acyl kinase
   ADP + Isovaleryl phosphate -> 3 methylbutanoic acid + ATP  (cytosol)
   Genes: k141_617_19

43. Isobutyryl phosphotransacetylase
   Isobutyryl-CoA + Phosphate -> CoA + Isobutyryl phosphate  (cytosol)
   Genes: k141_486_7

44. Isobutyryl p acyl kinase
   ADP + Isobutyryl phosphate -> 2 methylpropanoic acid + ATP  (cytosol)
   Genes: k141_617_19

45. 2 methylpropanoic acid transport H symport
   2 methylpropanoic acid [cytosol] + H+ [cytosol] <-> 2 methylpropanoic acid [extracellular space] + H+ [extracellular space]

46. Shikimate kinase
   ATP + Shikimate -> ADP + Shikimate 5-phosphate + H+  (cytosol)
   Genes: k141_678_56

47. 3-phosphoshikimate 1-carboxyvinyltransferase
   Phosphoenolpyruvate + Shikimate 5-phosphate <-> 5-O-(1-Carboxyvinyl)-3-phosphoshikimate + Phosphate  (cytosol)
   Genes: k141_678_57

48. Chorismate synthase
   5-O-(1-Carboxyvinyl)-3-phosphoshikimate -> Chorismate + Phosphate  (cytosol)
   Genes: k141_678_59

49. Threonine synthase
   H2O + O-Phospho-L-homoserine -> Phosphate + L-Threonine  (cytosol)
   Genes: k141_671_18

50. 3-isopropylmalate dehydrogenase
   3-Carboxy-2-hydroxy-4-methylpentanoate + NAD+ -> (2S)-2-isopropyl-3-oxosuccinate + H+ + NADH  (cytosol)

51. (2S)-2-isopropyl-3-oxosuccinate decarboxylation (spontaneous)
   (2S)-2-isopropyl-3-oxosuccinate + H+ -> 4-Methyl-2-oxopentanoate + CO2  (cytosol)

Genes: k141_821_2, k141_617_19, k141_37_8, k141_73_49, k141_7_29, k141_358_21, k141_678_77, k141_42_29, k141_73_8, k141_73_9, k141_678_59, k141_678_85, k141_678_86, k141_678_61, k141_678_60, k141_335_36, k141_678_57, k141_486_7, k141_325_11, k141_678_56, k141_671_18

Subsystem: Amino Acid Metabolism